Cofactor and Prosthetic Group Biosynthesis in an organism or community that the file does not name
Subsystem of M_barkeri_iAF692 (ankueken/network_reduction_by_balanced_complexes), a genome-scale metabolic model of an organism or community that the file does not name. It holds 39 reactions.
The model file names no subsystems; reactions are grouped by the subsystem or pathway that their identifiers have in BiGG, VMH, KEGG or MetaCyc, so a group may be only a fragment of its pathway.

1. Adenosyl cobinamide phosphate guanyltransferase (ACBIPGT), EC 2.7.7.62
   Adenosyl cobinamide phosphate + GTP C10H12N5O14P3 + H+ → Adenosine-GDP-cobinamide + Diphosphate  (cytosol)

2. Adenosylcobyric acid synthase (glutamine-hydrolysing) (ADCYRS), EC 6.3.5.10
   Adenosyl cobyrinate diamide + 4 ATP C10H12N5O13P3 + 4 L-Glutamine + 4 H2O → Adenosyl-cobyric acid + 4 ADP C10H12N5O10P2 + 4 L-Glutamate + 4 H+ + 4 Phosphate  (cytosol)

3. Dihydrofolate synthase (DHFS), EC 6.3.2.12, 6.3.2.17
   ATP C10H12N5O13P3 + Dihydropteroate + L-Glutamate → ADP C10H12N5O10P2 + 7,8-Dihydrofolate + H+ + Phosphate  (cytosol)

4. Dihydrofolate reductase (DHFR_f), EC 1.5.1.3
   7,8-Dihydrofolate + H+ + NADPH → NADP+ + 5,6,7,8-Tetrahydrofolate  (cytosol)

5. Dihydrofolate reductase (DHFR_b), EC 1.5.1.3
   NADP+ + 5,6,7,8-Tetrahydrofolate → 7,8-Dihydrofolate + H+ + NADPH  (cytosol)

6. Glutamyl-tRNA synthetase (GLUTRS), EC 6.1.1, 6.1.1.17, 6.1.1.24
   ATP C10H12N5O13P3 + L-Glutamate + TRNA (Glu) → AMP C10H12N5O7P + L-Glutamyl-tRNA(Glu) + Diphosphate  (cytosol)

7. Glutamyl-tRNA reductase (GLUTRR), EC 1.2.1.70
   L-Glutamyl-tRNA(Glu) + H+ + NADPH → L-Glutamate 1-semialdehyde + NADP+ + TRNA (Glu)  (cytosol)

8. Aspartate 1-decarboxylase (ASP1DC), EC 4.1.1.11, 4.1.1.15
   L-Aspartate + H+ → Beta-Alanine + CO2  (cytosol)

9. Pantothenate synthase (PANTS), EC 6.3.2.1
   Beta-Alanine + ATP C10H12N5O13P3 + pant_R → AMP C10H12N5O7P + H+ + pnto_R + Diphosphate  (cytosol)

10. Pantothenate kinase (PNTK), EC 2.7.1.33
   ATP C10H12N5O13P3 + pnto_R → D-4'-Phosphopantothenate + ADP C10H12N5O10P2 + H+  (cytosol)

11. Phosphopantothenate-cysteine ligase (PPNCL2), EC 6.3.2.5
   D-4'-Phosphopantothenate + CTP C9H12N3O14P3 + L-Cysteine → N-((R)-4-Phosphopantothenoyl)-L-cysteine + CMP C9H12N3O8P + H+ + Diphosphate  (cytosol)

12. Phosphopantothenoylcysteine decarboxylase (PPCDC), EC 4.1.1.36
   N-((R)-4-Phosphopantothenoyl)-L-cysteine + H+ → CO2 + Pantetheine 4'-phosphate  (cytosol)

13. Pantetheine-phosphate adenylyltransferase (PTPATi), EC 2.7.7.3
   ATP C10H12N5O13P3 + H+ + Pantetheine 4'-phosphate → Dephospho-CoA + Diphosphate  (cytosol)

14. Dephospho-CoA kinase (DPCOAK), EC 2.7.1.24
   ATP C10H12N5O13P3 + Dephospho-CoA → ADP C10H12N5O10P2 + CoA + H+  (cytosol)

15. Precorrin-2 C20-methyltransferase (CPC2MT), EC 2.1.1.151
   S-Adenosyl-L-methionine + Cobalt-precorrin-2 → S-Adenosyl-L-homocysteine + Cobalt-precorrin 3 + H+  (cytosol)

16. Precorrin-3B C17-methyltransferase (CPC3MT), EC 2.1.1.131
   S-Adenosyl-L-methionine + Cobalt-precorrin 3 → S-Adenosyl-L-homocysteine + Cobalt-precorrin 4  (cytosol)

17. Precorrin-6A reductase (CPC6R), EC 1.3.1.54
   Cobalt-precorrin 6 + H+ + NADPH → Cobalt-dihydro-precorrin 6 + NADP+  (cytosol)

18. Dimethylallyltranstransferase (DMATT), EC 2.5.1.1
   Dimethylallyl diphosphate + Isopentenyl diphosphate → Geranyl diphosphate + Diphosphate  (cytosol)

19. Geranyltranstransferase (GRTT), EC 2.5.1.10
   Geranyl diphosphate + Isopentenyl diphosphate → Farnesyl diphosphate + Diphosphate  (cytosol)

20. Dihydroneopterin monophosphate dephosphorylase (DNMPPA), EC 3.6.1, 3.6.1.-
   Dihydroneopterin monophosphate + H2O → Dihydroneopterin + Phosphate  (cytosol)

21. 6-hydroxymethyl-dihydropterin pyrophosphokinase (HPPK2), EC 2.7.6.3
   6-hydroxymethyl dihydropterin + ATP C10H12N5O13P3 → 6-hydroxymethyl-dihydropterin pyrophosphate + AMP C10H12N5O7P + H+  (cytosol)

22. Dihydropteroate synthase (DHPS2), EC 2.5.1.15
   4-Aminobenzoate + 6-hydroxymethyl-dihydropterin pyrophosphate → Dihydropteroate + Diphosphate  (cytosol)

23. 3-methyl-2-oxobutanoate hydroxymethyltransferase (MOHMT), EC 2.1.2.11
   3-Methyl-2-oxobutanoate + H2O + 5,10-Methylenetetrahydrofolate → 2-Dehydropantoate + 5,6,7,8-Tetrahydrofolate  (cytosol)

24. 2-dehydropantoate 2-reductase (DPR), EC 1.1.1.169
   2-Dehydropantoate + H+ + NADPH → NADP+ + pant_R  (cytosol)

25. NAD kinase (NADK), EC 2.7.1.23
   ATP C10H12N5O13P3 + NAD+ → ADP C10H12N5O10P2 + H+ + NADP+  (cytosol)

26. NAD synthase (nh3) (NADS1), EC 6.3.1.5, 6.3.5.1
   ATP C10H12N5O13P3 + Deamino-NAD+ + Ammonium → AMP C10H12N5O7P + H+ + NAD+ + Diphosphate  (cytosol)

27. Pyrimidine phosphatase (PMDPHT), EC 3.1.3.-, 3.1.3.104
   5-Amino-6-(5'-phosphoribitylamino)uracil + H2O → 4-(1-D-Ribitylamino)-5-aminouracil + Phosphate  (cytosol)

28. Riboflavin synthase (RBFSa), EC 2.5.1.78, 2.5.1.9
   4-(1-D-Ribitylamino)-5-aminouracil + 3,4-dihydroxy-2-butanone 4-phosphate → 6,7-Dimethyl-8-(1-D-ribityl)lumazine + 2 H2O + Phosphate  (cytosol)

29. Riboflavin synthase (RBFSb), EC 2.5.1.9
   2 6,7-Dimethyl-8-(1-D-ribityl)lumazine → 4-(1-D-Ribitylamino)-5-aminouracil + Riboflavin C17H20N4O6  (cytosol)

30. Porphobilinogen synthase (PPBNGS), EC 4.2.1.24
   2 5-Amino-4-oxopentanoate → 2 H2O + H+ + Porphobilinogen  (cytosol)

31. Hydroxymethylbilane synthase (HMBS), EC 2.5.1.61, 4.3.1.8
   H2O + 4 Porphobilinogen → Hydroxymethylbilane + 4 Ammonium  (cytosol)

32. Uroporphyrinogen-III synthase (UPP3S), EC 4.2.1.75
   Hydroxymethylbilane → H2O + Uroporphyrinogen III  (cytosol)

33. Uroporphyrinogen methyltransferase (UPP3MT), EC 2.1.1.107
   2 S-Adenosyl-L-methionine + Uroporphyrinogen III → 2 S-Adenosyl-L-homocysteine + Dihydrosirohydrochlorin + H+  (cytosol)

34. 8-amino-7-oxononanoate synthase (AOXSr_f), EC 2.3.1.47
   L-Alanine + H+ + Pimeloyl-CoA → 8-Amino-7-oxononanoate + CO2 + CoA  (cytosol)

35. 8-amino-7-oxononanoate synthase (AOXSr_b), EC 2.3.1.47
   8-Amino-7-oxononanoate + CO2 + CoA → L-Alanine + H+ + Pimeloyl-CoA  (cytosol)

36. Cobinamide adenyltransferase (CBIAT_f), EC 2.5.1.17
   ATP C10H12N5O13P3 + Cobinamide + H+ → Adenosyl cobinamide + Inorganic triphosphate  (cytosol)

37. Cobinamide adenyltransferase (CBIAT_b), EC 2.5.1.17
   Adenosyl cobinamide + Inorganic triphosphate → ATP C10H12N5O13P3 + Cobinamide + H+  (cytosol)

38. Glutathione oxidoreductase (GTHOr_f), EC 1.8.1.7
   Oxidized glutathione + H+ + NADPH → 2 Reduced glutathione + NADP+  (cytosol)

39. Glutathione oxidoreductase (GTHOr_b), EC 1.8.1.7
   2 Reduced glutathione + NADP+ → Oxidized glutathione + H+ + NADPH  (cytosol)